Biotin metabolism - Massilia sp. H-1
KEGG pathway mash00780
Organism: Massilia sp. H-1 (Prokaryotes > Bacteria > Pseudomonadati > Pseudomonadota)
Projected from a reference pathway through KEGG orthologs, so not all of it need apply to this organism.
Only part of this genome's gene assignments is listed here.
Class: Metabolism > Metabolism of cofactors and vitamins

Biotin (vitamin H or vitamin B7) is the essential cofactor of biotin-dependent carboxylases, such as pyruvate carboxylase and acetyl-CoA carboxylase. Mammals cannot synthesize biotin, while in bacteria, fungi, and plants it is synthesized from pimelate thioester through different pathways. In E. coli and many organisms, pimelate thioester is derived from malonyl-ACP. The pathway starts with the methylation to malonyl-ACP methyl ester, followed by the fatty acid chain elongation cycle to form pimeloyl-ACP methyl ester, which is then demethylated to form pimeloyl-ACP. Pimeloyl-ACP is converted to biotin through the final four steps in the biotin bicyclic ring assembly, which are conserved among biotin-producing organisms. In B. subtilis, biotin is derived from pimeloyl-ACP formed by oxidative cleavage of long-chain acyl-ACPs. Some bacteria synthesize biotin from pimeloyl-CoA derived from pimelate. Biotin is covalently attached to biotin-dependent carboxylase by biotin protein ligase, also known as holocarboxylase synthase in mammals, to form an active holocarboxylase. After degradation of the biotinylated carboxylase into biocytin, it is further degraded by biotinidase to release free biotin, which is recycled in holocarboxylase synthesis. Biotin is catabolized by beta-oxidation of the valeric acid side chain or oxidation of sulfur in the heterocyclic ring.

Reactions
3-Hydroxyglutaryl-[acp] methyl ester => Enoylglutaryl-[acp] methyl ester. 3-Hydroxyglutaryl-[acp] methyl ester <=> Enoylglutaryl-[acp] methyl ester + H2O (R10117, EC 4.2.1.59). Catalysed by 3-hydroxyacyl-[acyl-carrier-protein] dehydratase: fabZ (LP419_37305).
3-Hydroxypimeloyl-[acp] methyl ester => Enoylpimeloyl-[acp] methyl ester. 3-Hydroxypimeloyl-[acp] methyl ester <=> Enoylpimeloyl-[acp] methyl ester + H2O (R10121, EC 4.2.1.59). Catalysed by 3-hydroxyacyl-[acyl-carrier-protein] dehydratase: fabZ.
